Benzoate degradation - Delftia sp. UGAL515B_04
KEGG pathway delu00362
Organism: Delftia sp. UGAL515B_04 (Prokaryotes > Bacteria > Betaproteobacteria > Delftia)
Genes are placed on KEGG's reference pathway by orthology. The organism may not use every step.
Only part of this genome's gene assignments is listed here.
Class: Metabolism > Xenobiotics biodegradation and metabolism

[Reactions]
  Cyclohexane-1-carboxylate => trans-4-Hydroxycyclohexanecarboxylate. Cyclohexane-1-carboxylate + 2 Reduced ferredoxin + Oxygen + 2 H+ <=> trans-4-Hydroxycyclohexanecarboxylate + 2 Oxidized ferredoxin + H2O (R13327, EC 1.14.15.40). Catalysed by ferredoxin, 2Fe-2S: fdx (OK021_19350).
  3-Oxoadipyl-CoA => Succinyl-CoA + Acetyl-CoA. Succinyl-CoA + Acetyl-CoA <=> CoA + 3-Oxoadipyl-CoA (R00829, EC 2.3.1.174). Catalysed by 3-oxoadipyl-CoA thiolase: pcaF (OK021_11440).
  4-Hydroxybenzoate <=> 3,4-Dihydroxybenzoate. 4-Hydroxybenzoate + Oxygen + NADPH + H+ <=> 3,4-Dihydroxybenzoate + NADP+ + H2O (R01298, EC 1.14.13.2). Catalysed by p-hydroxybenzoate 3-monooxygenase: pobA (OK021_17805).
